A KEGG organism pathway
Organism: Vibrio cholerae O1 LMA3984-4 (Prokaryotes > Bacteria > other Gammaproteobacteria > Vibrio)
Genes are placed on KEGG's reference pathway by orthology. The organism may not use every step.
Only part of this genome's gene assignments is listed here.

## Reaction sequence 1 (genes listed for only part of it)
1) Nitrate => Nitrite. Nitrite + Acceptor + H2O <=> Nitrate + Reduced acceptor (R00798, EC 1.7.99.-). Catalysed by nitrate reductase (cytochrome): VCLMA_B0464; nitrate reductase (cytochrome), electron transfer subunit: VCLMA_B0465. Alternatively: 2 Ferrocytochrome + Nitrate <=> 2 Ferricytochrome + Nitrite + H2O (R03071, EC 1.9.6.1). Catalysed by nitrate reductase (cytochrome): VCLMA_B0464.
2) Nitrite => Ammonia. Reaction R00787 or R05712.

This pathway is Nitrogen cycle - Vibrio cholerae O1 LMA3984-4.
KEGG pathway vcl01310
Class: Pathway map

This map is essentially the same as map00910 Nitrogen metabolism, but an emphasis here is how chemical compounds are transformed as a biogeochemical cycle and how different microorganisms are involved in specific transformation processes represented by KEGG module M numbers. They include: nitrogen fixation of converting atmospheric nitrogen to ammonia by diazotrophs, such as Rhizobium and Klebsiella, nitrification or oxidation of ammonia to nitrite and nitrate by denitrifying bacteria, such as Nitrosospira, denitrification or reduction of nitrate ultimately to molecular nitrogen by denitrifying bacteria, such as Pseudomonas, dissimilatory nitrate reduction from nitrate to ammonia by many bacteria including Enterobacteria, and annamox or anaerobic ammonium oxidation for conversion of nitrite and ammonium ion directly to molecular nitrogen by certain Planctomycetota. In the nitrogen cycle, eukaryotes are involved only in the energy-consuming assimilatory nitrate reduction. More details of organism groups responsible for each transformation step can be viewed from Taxonomy mapping.
